One subsystem of AGORA2 Escherichia coli 2730450, a genome-scale metabolic model of Escherichia coli 2730450, version 2.01: 20 reactions and 22 genes.

1. Lysine biosynthesis AAA pathway 2/AcetylCoA to Lysine
   N2-Acetyl-L-aminoadipyl-delta-phosphate + NADPH → N2-Acetyl-L-aminoadipate semialdehyde + NADP+ + phosphate  (cytosol)
   Genes: EC2730450_RS20130 or WP_000799956.1

2. N2-(D-1-carboxylethyl)-L-lysine:NADP+ oxidoreductase (L-lysine-forming)
   H2O + Lysopine + NADP+ ⇌ H+ + L-lysine + NADPH + Pyruvate  (cytosol)
   Genes: EC2730450_RS03725 or WP_001295331.1

3. Lysine 2,3-aminomutase (EC 5.4.3.2)
   L-lysine ⇌ (3S)-3,6-Diaminohexanoate  (cytosol)
   Genes: EC2730450_RS24135

4. lysine decarboxylase, EC 4.1.1.18
   H+ + L-lysine → 1,5-Diaminopentane + CO2  (cytosol)
   Genes: (WP_024169714.1 or WP_001295380.1) or EC2730450_RS17695 or EC2730450_RS02520

5. Cadaverine aminotranferase
   1,5-Diaminopentane + 2-Oxoglutarate → L-glutamate + H2O + H+ + Piperideine  (cytosol)

6. 5-aminopentanoate:2-oxoglutarate aminotransferase, EC 2.6.1.48
   5-Aminopentanoate + 2-Oxoglutarate ⇌ L-glutamate + 5-Oxopentanoate  (cytosol)

7. succinyldiaminopimelate transaminase, EC 2.6.1.17
   2-Oxoglutarate + N-Succinyl-LL-2,6-diaminoheptanedioate ⇌ L-glutamate + N-Succinyl-2-L-amino-6-oxoheptanedioate  (cytosol)
   Genes: 1116006.3.3905_8.peg

8. glutarate-semialdehyde:NAD+ oxidoreductase, EC 1.2.1.20
   H2O + NAD+ + 5-Oxopentanoate ⇌ Glutarate + 2 H+ + NADH  (cytosol)

9. glutaryl-CoA synthetase, EC 6.2.1.6
   ATP + CoA + Glutarate → ADP + glutaryl-CoA(5-) + phosphate  (cytosol)

10. Piperideine dehydrogenase, EC 1.5.1
   2 H2O + NAD+ + Piperideine → 5-Aminopentanoate + H+ + NADH  (cytosol)

11. Lysine racemase
   L-lysine ⇌ D-lysine  (cytosol)
   Genes: EC2730450_RS22645 or EC2730450_RS14090

12. 4-hydroxy-tetrahydrodipicolinate synthase
   L-Aspartate 4-semialdehyde + Pyruvate ⇌ 4-hydroxy-tetrahydrodipicolinate + H2O + H+  (cytosol)
   Genes: 1116006.3.2871.peg

13. 4-hydroxy-tetrahydrodipicolinate reductase
   4-hydroxy-tetrahydrodipicolinate + H+ + NADH ⇌ H2O + NAD+ + 2,3,4,5-Tetrahydrodipicolinate  (cytosol)
   Genes: 1116006.3.305.peg

14. tetrahydrodipicolinate succinylase, EC 2.3.1.117
   H2O + Succinyl-CoA + 2,3,4,5-Tetrahydrodipicolinate → CoA + N-Succinyl-2-L-amino-6-oxoheptanedioate  (cytosol)
   Genes: 1116006.3.445.peg

15. N-acetyl-L,L-diaminopimelate deacetylase, EC 3.5.1.47
   H2O + N6-Acetyl-LL-2,6-diaminoheptanedioate ⇌ LL-2,6-Diaminoheptanedioate + Acetate  (cytosol)
   Genes: 1116006.3.4446_17.peg

16. diaminopimelate epimerase, EC 5.1.1.7
   LL-2,6-Diaminoheptanedioate ⇌ meso-2,6-Diaminoheptanedioate  (cytosol)
   Genes: WP_001160654.1 or EC2730450_RS22465

17. diaminopimelate decarboxylase, EC 4.1.1.20
   meso-2,6-Diaminoheptanedioate + H+ → CO2 + L-lysine  (cytosol)
   Genes: 1116006.3.2558_21.peg or 1116006.3.4463_22.peg

18. HMR 6975, EC 2.1.1.43
   S-Adenosyl-L-methionine + Peptidyl-L-lysine → Protein N6-Methyl-L-Lysine + S-Adenosyl-L-homocysteine  (cytosol)
   Genes: EC2730450_RS13510

19. S-Adenosyl-L-Methionine:Cytochrome-C-L-Lysine N6-Methyltransferase, EC 2.1.1.43
   Protein N6-Methyl-L-Lysine + S-Adenosyl-L-methionine → Protein N6,N6-dimethyl-L-lysine + S-Adenosyl-L-homocysteine  (cytosol)
   Genes: EC2730450_RS13510

20. succinyl-diaminopimelate desuccinylase, EC 3.5.1.18
   H2O + N-Succinyl-LL-2,6-diaminoheptanedioate → LL-2,6-Diaminoheptanedioate + Succinate  (cytosol)
   Genes: 1116006.3.2864.peg

Genes: 1116006.3.305.peg, 1116006.3.2871.peg, EC2730450_RS20130, WP_000799956.1, EC2730450_RS03725, WP_001295331.1, 1116006.3.4446_17.peg, 1116006.3.2558_21.peg, 1116006.3.4463_22.peg, WP_001160654.1, EC2730450_RS22465, EC2730450_RS13510, EC2730450_RS24135, WP_024169714.1, WP_001295380.1, EC2730450_RS17695, EC2730450_RS02520, EC2730450_RS22645, EC2730450_RS14090, 1116006.3.2864.peg, 1116006.3.3905_8.peg, 1116006.3.445.peg

Subsystem: Lysine metabolism